One subsystem of Path2Models BMID000000141422, a genome-scale metabolic model of Acidovorax ebreus (strain TPSY): 3 reactions and 3 genes.
The model assigns no subsystems; reactions are grouped by the KEGG pathway of their KEGG reaction, so a group may be only a fragment of its pathway. Arrows are two-way because the pipeline did not curate directions.

reaction | equation | compartment | EC | gene rule | PMID
L-Valine:2-oxoglutarate aminotransferase | 3-methyl-2-oxobutanoate + L-glutamate ⇌ L-valine zwitterion + 2-oxoglutarate | intracellular | 2.6.1.42, 2.6.1.6 | Dtpsy_0201 or Dtpsy_2560 or MetaCyc_GHOO_201_MONOMER | -
L-Isoleucine:2-oxoglutarate aminotransferase | 2-oxoglutarate + L-isoleucine zwitterion ⇌ (S)-3-methyl-2-oxovalerate + L-glutamate | intracellular | 2.6.1.42, 2.6.1.67 | Dtpsy_0201 or MetaCyc_GHOO_201_MONOMER | -
L-Leucine:2-oxoglutarate aminotransferase | 4-methyl-2-oxopentanoate + L-glutamate ⇌ L-leucine zwitterion + 2-oxoglutarate | intracellular | 2.6.1.42, 2.6.1.6, 2.6.1.67 | Dtpsy_0201 or MetaCyc_GHOO_201_MONOMER | -

Genes: Dtpsy_0201, Dtpsy_2560, MetaCyc_GHOO_201_MONOMER

Subsystem: Glucosinolate biosynthesis